AGORA 1.03 Bifidobacterium animalis lactis V9: Exchange/demand reaction
Organism: Bifidobacterium animalis lactis V9
130 reactions and 100 genes.

reaction | equation | compartment | EC | gene rule | PMID
Demand for ATP, Cytosolic | ATP + H2O -> ADP + H+ + phosphate | cytosol | - | - | -
exchange reaction for Pyridoxamine | Pyridoxamine <-> | extracellular space | - | 573236.5.peg.1057 | -
exchange reaction for Pyridoxal | Pyridoxal <-> | extracellular space | - | 573236.5.peg.1057 | -
exchange reaction for Pyridoxine | Pyridoxine <-> | extracellular space | - | 573236.5.peg.1057 | -
DNA replication | -> DNA replication | cytosol | - | 573236.5.peg.6 and 573236.5.peg.5 and 573236.5.peg.603 and 573236.5.peg.771 and (573236.5.peg.1294 or 573236.5.peg.1242) and (573236.5.peg.1501 or 573236.5.peg.547) and 573236.5.peg.231 and 573236.5.peg.1111 and 573236.5.peg.229 and 573236.5.peg.1 and 573236.5.peg.217 and 573236.5.peg.953 and 573236.5.peg.2 and 573236.5.peg.650 and 573236.5.peg.714 and 573236.5.peg.1104 | -
Protein biosynthesis | -> Protein biosynthesis | cytosol | - | 573236.5.peg.450 and 573236.5.peg.413 and 573236.5.peg.414 and 573236.5.peg.410 and 573236.5.peg.400 and 573236.5.peg.1500 and 573236.5.peg.283 and 573236.5.peg.411 and 573236.5.peg.402 and 573236.5.peg.401 and (573236.5.peg.535 or 573236.5.peg.520) and 573236.5.peg.837 and 573236.5.peg.72 and 573236.5.peg.734 and 573236.5.peg.314 and 573236.5.peg.634 and 573236.5.peg.406 and 573236.5.peg.768 and 573236.5.peg.785 and 573236.5.peg.422 and 573236.5.peg.733 and 573236.5.peg.1479 and 573236.5.peg.746 and 573236.5.peg.508 and 573236.5.peg.416 and 573236.5.peg.651 and 573236.5.peg.685 and 573236.5.peg.389 and 573236.5.peg.403 and 573236.5.peg.1631 and 573236.5.peg.390 and 573236.5.peg.366 and 573236.5.peg.270 and 573236.5.peg.1171 and 573236.5.peg.1170 and 573236.5.peg.290 and 573236.5.peg.437 and 573236.5.peg.421 and 573236.5.peg.399 and 573236.5.peg.1502 and 573236.5.peg.407 and 573236.5.peg.408 and 573236.5.peg.1304 and 573236.5.peg.633 and 573236.5.peg.1544 and 573236.5.peg.404 and 573236.5.peg.409 and 573236.5.peg.412 and 573236.5.peg.1478 and 573236.5.peg.415 and 573236.5.peg.686 and 573236.5.peg.947 and 573236.5.peg.244 and 573236.5.peg.1470 and 573236.5.peg.1480 and 573236.5.peg.323 and 573236.5.peg.335 and 573236.5.peg.398 and 573236.5.peg.405 and 573236.5.peg.903 and 573236.5.peg.952 and 573236.5.peg.1499 and 573236.5.peg.367 and 573236.5.peg.1428 and 573236.5.peg.397 and 573236.5.peg.305 and 573236.5.peg.420 and 573236.5.peg.378 and 573236.5.peg.278 and 573236.5.peg.424 and 573236.5.peg.315 | -
RNA transcription | -> RNA transcription | cytosol | - | 573236.5.peg.1618 and 573236.5.peg.1112 and 573236.5.peg.1630 and 573236.5.peg.423 and 573236.5.peg.275 and 573236.5.peg.1356 and 573236.5.peg.289 and 573236.5.peg.1357 and 573236.5.peg.427 | -
Boundary reactions, cytosol, leaves the system: cardiolipin (tetraoctadecanoyl, n-C18:0); cardiolipin (14-methyl-hexadecanoyl, anteiso-C17); cardiolipin (15-methyl-hexadecanoyl, iso-C17); KDO(2)-lipid IV(A) with laurate.
Boundary reactions, cytosol, both ways: 4,5-dihydroxy-2,3-pentanedione; Produced biomass.
Boundary reactions, extracellular space, both ways: chenodeoxycholate; L-cysteate(1-); acetate; acetaldehyde; L-alanine; L-alanyl-L-aspartate; L-alanyl-L-glutamine; L-alanyl-L-glutamate; L-alanylglycine; L-alanyl-L-histidine; L-alanyl-L-leucine; L-alanyl-L-threonine; L-arabinose; Arabinotriose; L-argininium(1+); L-asparagine; L-aspartate(1-); Biotin; butanesulfonate; calcium(2+); Cadmium; L-cysteinylglycine; Cholate; Chloride; carbon dioxide; Co2+; Cu2+; L-cysteine; laurate; Dextrin; glycochenodeoxycholate; ethanesulfonate; ethanol; Fe2+; Fe3+; Folate; Formate; glycocholate; D-glucose; L-glutamine; L-glutamate(1-); Glycine; Glycyl-L-asparagine; Glycyl-L-aspartate; Glycerol; Gly-Cys; Glycyl-L-glutamine; Glycyl-L-glutamate; Glycylleucine; Glycyl-L-methionine; Glycylphenylalanine; Glycylproline; Glycyl-L-tyrosine; proton; Water; hexanesulfonate; Hg2+; L-histidine; Hypoxanthine; L-isoleucine; Isethionic acid; potassium; (S)-lactate; Lactose; L-leucine; L-lysinium(1+); Maltose; Maltohexaose; maltotriose; mannotriose (beta-1,4); Melibiose; D-Methionine; L-methionine; L-methionyl-L-alanine; L-methionine-R-sulfoxide; L-Methionine Sulfoxide; magnesium; Mn2+; 3-(n-Morpholino)Propanesulfonic Acid; Menaquinone 7; methanesulfonate; Sodium; Nicotinate; Ammonium; O2; octadecanoate (n-C18:0); Ornithine; Lead; L-phenylalanine; Protoheme; hydrogenphosphate; (R)-Pantothenate; L-proline; Raffinose; D-ribose; Riboflavin; L-serine; Siroheme; sulfate; Spermidine; Stachyose; Succinate; Sucrose; sulfoacetate; Taurine; taurocholate; taurochenodeoxycholate; Thiamin; L-threonine; L-tryptophan; tetradecanoate (n-C14:0); L-tyrosine; Uridine; L-valine; Xanthine; aldehydo-D-xylose; Zinc.